KBase model GCF_001586255.1: Porphyrin and chlorophyll metabolism
Organism: Zhongshania aliphaticivorans
38 reactions and 27 genes.
The model file names no subsystems; reactions are grouped by the subsystem or pathway that their identifiers have in BiGG, VMH, KEGG or MetaCyc, so a group may be only a fragment of its pathway.

reaction | equation | compartment | EC | gene rule | PMID
rxn03384_c0: Uroporphyrinogen I carboxy-lyase | 4 H+ + UroporphyrinogenI ⇌ 4 CO2 + CoproporphyrinogenI | cytosol | 4.1.1.37 | hemE | -
rxn02775_c0: S-Adenosyl-L-methionine:precorrin-4 C20-methyltransferase | S-Adenosyl-L-methionine + Precorrin 2 ⇌ S-Adenosyl-homocysteine + H+ + Precorrin 3A | cytosol | 2.1.1.130 | cobI | -
rxn04048_c0: cobalt-precorrin-4 methyltransferase | S-Adenosyl-L-methionine + Cobalt-precorrin 4 ⇌ S-Adenosyl-homocysteine + H+ + Cobalt-precorrin 5 | cytosol | 2.1.1.133 | cobM | -
rxn03514_c0: S-adenosyl-L-methionine:precorrin-4 C11 methyltransferase | S-Adenosyl-L-methionine + Precorrin 4 ⇌ S-Adenosyl-homocysteine + H+ + Precorrin 5 | cytosol | 2.1.1.133 | cobM | -
rxn03513_c0: S-Adenosyl-L-methionine:precorrin-3B C17-methyltransferase | S-Adenosyl-L-methionine + Precorrin 3B ⇌ S-Adenosyl-homocysteine + 2 H+ + Precorrin 4 | cytosol | 2.1.1.131 | cobJ | -
rxn04047_c0: precorrin-3B C17-methyltransferase | S-Adenosyl-L-methionine + Cobalt-precorrin 3 ⇌ S-Adenosyl-homocysteine + Cobalt-precorrin 4 | cytosol | 2.1.1.131 | cobJ | -
rxn00029_c0: 5-aminolevulinate hydro-lyase (adding 5-aminolevulinate and cyclizing; porphobilinogen-forming) | 2 5-Aminolevulinate → 2 H2O + H+ + Porphobilinogen | cytosol | 4.2.1.24 | hemB | -
rxn00060_c0: porphobilinogen:(4-[2-carboxyethyl]-3-[carboxymethyl]pyrrol-2-yl)methyltransferase (hydrolysing) | H2O + 4 Porphobilinogen → 4 NH3 + Hydroxymethylbilane | cytosol | 2.5.1.61, 4.3.1.8 | hemC | -
rxn02264_c0: Hydroxymethylbilane hydro-lyase(cyclizing) | Hydroxymethylbilane ⇌ H2O + UroporphyrinogenIII | cytosol | 4.2.1.75 | AZF00_RS17500 | -
rxn02288_c0: Uroporphyrinogen-III carboxy-lyase | 4 H+ + UroporphyrinogenIII ⇌ 4 CO2 + CoproporphyrinogenIII | cytosol | 4.1.1.37 | hemE | -
rxn02303_c0: Coproporphyrinogen:oxygen oxidoreductase(decarboxylating) | O2 + 2 H+ + CoproporphyrinogenIII ⇌ 2 H2O + 2 CO2 + ProtoporphyrinogenIX | cytosol | 1.3.3.3 | hemF | -
rxn02304_c0: Protoporphyrinogen-IX:oxygen oxidoreductase | 3 O2 + 2 ProtoporphyrinogenIX → 6 H2O + 2 Protoporphyrin | cytosol | 1.3.3.4 | - | -
rxn00224_c0: protoheme ferro-lyase (protoporphyrin-forming) | Protoporphyrin + Fe2+ ⇌ Heme + 2 H+ | cytosol | 4.99.1.1 | hemH | -
rxn08707_c0: protoheme IX farnesyltransferase | H2O + Heme + Farnesyldiphosphate ⇌ PPi + H+ + hemeO | cytosol | 2.5.1.- | cyoE | -
rxn04385_c0: L-threonine-O-3-phosphate carboxy-lyase | H+ + L-Threonine phosphate → CO2 + (R)-1-Aminopropan-2-yl phosphate | cytosol | 4.1.1.81 | AZF00_RS11080 | -
rxn04384_c0: adenosylcobyric acid:(R)-1-aminopropan-2-yl phosphate ligase | ATP + (R)-1-Aminopropan-2-yl phosphate + Adenosylcobyric acid ⇌ ADP + Phosphate + H+ + Adenosyl cobinamide phosphate | cytosol | 6.3.1.10 | cbiB | -
rxn03536_c0: Adenosyl cobinamide kinase | ATP + Adenosyl cobinamide ⇌ ADP + H+ + Adenosyl cobinamide phosphate | cytosol | 2.7.1.156 | cobU | -
rxn03537_c0: Adenosyl cobinamide phosphate guanyltransferase | GTP + Adenosyl cobinamide phosphate ⇌ PPi + H+ + Adenosylcobinamide-GDP | cytosol | 2.7.7.62 | cobU | -
rxn03538_c0: Adenosylcobalamin 5'-phosphate synthase | alpha-Ribazole + Adenosylcobinamide-GDP ⇌ H+ + GMP + Calomide | cytosol | 2.7.8.26 | AZF00_RS00495 | -
rxn04413_c0: rxn04413 | GTP + Adenosyl cobinamide ⇌ GDP + H+ + Adenosyl cobinamide phosphate | cytosol | 2.7.1.156 | cobU | -
rxn01629_c0: (S)-4-Amino-5-oxopentanoate 4,5-aminomutase | 5-Aminolevulinate ⇌ L-Glutamate1-semialdehyde | cytosol | 5.4.3.8 | hemL | -
rxn06591_c0: L-glutamate-semialdehyde: NADP+ oxidoreductase(L-glutamyl-tRNA(Glu)-forming) | NADPH + H+ + L-Glutamyl-tRNA-Glu ⇌ NADP + L-Glutamate1-semialdehyde + tRNA-Glu | cytosol | 1.2.1.70 | hemA | -
rxn06937_c0: L-Glutamate:tRNA(Glu) ligase (AMP-forming) | ATP + L-Glutamate + tRNA-Glu → PPi + AMP + H+ + L-Glutamyl-tRNA-Glu | cytosol | 6.1.1.17, 6.1.1.24 | gltX | -
rxn04052_c0: precorrin-8X methylmutase | 2 H+ + Cobalt-precorrin 8 ⇌ Cobyrinate | cytosol | 5.4.1.2, 5.4.99.60 | AZF00_RS05430 | -
rxn11650_c0: cob(II)yrinic acid-a,c-diamide:FMN oxidoreductase | FMNH2 + 2 Cob(II)yrinate diamide ⇌ FMN + 3 H+ + 2 Cob(I)yrinate diamide | cytosol | 1.16.8.1 | bluB | -
rxn03535_c0: ATP:cob(I)yrinic acid-a,c-diamide Cobeta-adenosyltransferase | ATP + H+ + Cob(I)yrinate diamide ⇌ Triphosphate + Adenosyl cobyrinate diamide | cytosol | 2.5.1.17 | cobO | -
rxn05029_c0: ATP:cobinamide Cobeta-adenosyltransferase | ATP + H+ + Cobinamide ⇌ Triphosphate + Adenosyl cobinamide | cytosol | 2.5.1.17 | cobO | -
rxn05054_c0: adenosylcobyric acid:(R)-1-aminopropan-2-ol ligase (ADP-forming) | ATP + 1-Aminopropan-2-ol + Adenosylcobyric acid ⇌ ADP + Phosphate + H+ + Adenosyl cobinamide | cytosol | 6.3.1.10 | cbiB | -
rxn03540_c0: adenosylcobyric acid synthase (glutamine-hydrolysing) | 4 H2O + 4 ATP + 4 L-Glutamine + Adenosyl cobyrinate diamide ⇌ 4 ADP + 4 Phosphate + 4 L-Glutamate + 4 H+ + Adenosylcobyric acid | cytosol | 6.3.5.10 | AZF00_RS14415 | -
rxn02897_c0: Nicotinate-nucleotide:dimethylbenzimidazole phospho-D-ribosyltransferase | Nicotinate ribonucleotide + Dimethylbenzimidazole ⇌ H+ + Niacin + alpha-Ribazole 5'-phosphate | cytosol | 2.4.2.21 | cobT | -
rxn03150_c0: alpha-ribazole 5-phosphate phosphatase | H2O + alpha-Ribazole 5'-phosphate → Phosphate + alpha-Ribazole | cytosol | 3.1.3.73 | AZF00_RS14435 | -
rxn02056_c0: S-Adenosyl-L-methionine:uroporphyrin-III C-methyltransferase | 2 H+ + Siroheme ⇌ Sirohydrochlorin + Fe2+ | cytosol | 4.99.1.4 | cysG | -
rxn04045_c0: sirohydrochlorin cobalt-lyase | Co2+ + Sirohydrochlorin ⇌ 2 H+ + Cobalt-precorrin 2 | cytosol | 4.99.1.3 | AZF00_RS05460 | -
rxn00056_c0: Fe(II):oxygen oxidoreductase | O2 + 4 H+ + 4 Fe2+ ⇌ 2 H2O + 4 fe3 | cytosol | 1.16.3.1 | AZF00_RS13175 | -
rxn03512_c0: Precorrin 8X 11,12-methylmutase | 3 H+ + Precorrin 8 ⇌ Hydrogenobyrinate | cytosol | 5.4.1.2, 5.4.99.61 | AZF00_RS05430 | -
rxn03492_c0: precorrin-6Y:NADP+ oxidoreductase | NADP + Precorrin 6B ⇌ NADPH + H+ + Precorrin 6A | cytosol | 1.3.1.54 | AZF00_RS05425 | -
rxn04050_c0: precorrin-6A reductase | NADPH + H+ + Cobalt-precorrin 6 ⇌ NADP + Cobalt-precorrin 6B | cytosol | 1.3.1.54 | AZF00_RS05425 | -
rxn02774_c0: S-Adenosyl-L-methionine:uroporphyrin-III C-methyltransferase | NAD + Precorrin 2 → NADH + 2 H+ + Sirohydrochlorin | cytosol | 1.3.1.76 | - | -